KBase model GCF_000215105.1: Valine, leucine and isoleucine biosynthesis
Organism: Isoptericola variabilis 225
8 reactions and 7 genes.
The model file names no subsystems; reactions are grouped by the subsystem or pathway that their identifiers have in BiGG, VMH, KEGG or MetaCyc, so a group may be only a fragment of its pathway.

- H2O + Acetyl-CoA + 3-Methyl-2-oxobutanoate → CoA + H+ + 2-Isopropylmalate in the cytosol. acetyl-CoA:3-methyl-2-oxobutanoate C-acetyltransferase (thioester-hydrolysing, carboxymethyl-forming) (EC 2.3.3.13, 4.1.3.12), encoded by ISOVA_RS09930. KEGG R01213.
- 2-Isopropylmalate ⇌ H2O + 2-Isopropylmaleate in the cytosol. 2-Isopropylmalate hydro-lyase (EC 4.2.1.33), encoded by ISOVA_RS10750 or ISOVA_RS10755 or (ISOVA_RS10750 and ISOVA_RS10755). KEGG R03968.
- 3-Isopropylmalate ⇌ H2O + 2-Isopropylmaleate in the cytosol. 3-Isopropylmalate hydro-lyase (EC 4.2.1.33), encoded by ISOVA_RS10750 or ISOVA_RS10755 or (ISOVA_RS10750 and ISOVA_RS10755). KEGG R04001.
- 2-Aceto-2-hydroxybutanoate ⇌ (R)-3-Hydroxy-3-methyl-2-oxopentanoate in the cytosol. (S)-2-Aceto-2-hydroxybutanoate:NADP+ oxidoreductase (isomerizing) (EC 1.1.1.86, 5.4.99.3), encoded by ISOVA_RS10965. KEGG R05069.
- NADP + 2,3-Dihydroxy-3-methylvalerate ⇌ NADPH + H+ + (R)-3-Hydroxy-3-methyl-2-oxopentanoate in the cytosol. (R)-2,3-Dihydroxy-3-methylpentanoate:NADP+ oxidoreductase (isomerizing) (EC 1.1.1.86), encoded by ISOVA_RS10965. KEGG R05068.
- NAD + 3-Isopropylmalate ⇌ NADH + H+ + 2-isopropyl-3-oxosuccinate in the cytosol. 3-Isopropylmalate:NAD+ oxidoreductase (EC 1.1.1.85), encoded by ISOVA_RS10950. KEGG R04426.
- 2,3-Dihydroxy-3-methylvalerate → H2O + 3MOP in the cytosol. (R)-2,3-Dihydroxy-3-methylpentanoate hydro-lyase (EC 4.2.1.9), encoded by ISOVA_RS10995 and ISOVA_RS10990. KEGG R05070.
- NADP + 2,3-Dihydroxy-isovalerate ⇌ NADPH + H+ + 2-Oxo-3-hydroxyisovalerate in the cytosol. (R)-2,3-Dihydroxy-3-methylbutanoate:NADP+ oxidoreductase (isomerizing) (EC 1.1.1.86), encoded by ISOVA_RS10965. KEGG R04440.